Fatty acid biosynthesis in Prosthecobacter debontii
Subsystem of 48467.0 (lanl/friendlyNets), a genome-scale metabolic model of Prosthecobacter debontii. It holds 29 reactions and 16 genes.
The model file names no subsystems; reactions are grouped by the subsystem or pathway that their identifiers have in BiGG, VMH, KEGG or MetaCyc, so a group may be only a fragment of its pathway.

1. (3R)-3-Hydroxybutanoyl-[acyl-carrier-protein] hydro-lyase (rxn05334_c0), EC 2.3.1.85, 2.3.1.86, 4.2.1.58
   (R)-3-Hydroxyoctanoyl-[acyl-carrier protein] <-> (2E)-Octenoyl-[acp] + H2O  (cytosol)
   Genes: SKA86491.1 or SKA94329.1

2. Octanoyl-[acyl-carrier protein]:malonyl-CoA C-acyltransferase(decarboxylating, oxoacyl- and enoyl-reducing and thioester-hydrolysing) (rxn05352_c0), EC 1.3.1.10, 1.3.1.39, 2.3.1.85
   NADPH + H+ + (2E)-Octenoyl-[acp] -> NADP + Octanoyl-ACP  (cytosol)

3. Octanoyl-[acyl-carrier protein]:malonyl-[acyl-carrier-protein] C-acyltransferase (decarboxylating) (rxn05343_c0), EC 2.3.1.179, 2.3.1.180, 2.3.1.41
   Octanoyl-ACP + Malonyl-acyl-carrierprotein- -> CO2 + 3-oxodecanoyl-acp + ACP  (cytosol)
   Genes: SKB08608.1 or SKA96029.1

4. (3R)-3-Hydroxydecanoyl-[acyl-carrier-protein]:NADP+ oxidoreductase (rxn05338_c0), EC 1.1.1.100, 2.3.1.85, 2.3.1.86
   (R)-3-Hydroxydecanoyl-[acyl-carrier protein] + NADP <-> 3-oxodecanoyl-acp + NADPH + H+  (cytosol)
   Genes: SKA82092.1 or SKA86256.1 or SKB02046.1

5. [Acyl-carrier-protein] acetyltransferase (rxn05458_c0)
   hexadecanoyl-acp + CoA + H+ <-> Palmitoyl-CoA + ACP  (cytosol)
   Genes: SKB05990.1

6. Malonyl-CoA:[acyl-carrier-protein] S-malonyltransferase (rxn05465_c0), EC 2.3.1.39, 2.3.1.85, 2.3.1.86
   H+ + Malonyl-CoA + ACP <-> CoA + Malonyl-acyl-carrierprotein-  (cytosol)
   Genes: SKB05990.1 or SKB07215.1 or SKA81994.1

7. butyryl-[acyl-carrier protein]:malonyl-[acyl-carrier-protein] C-acyltransferase (decarboxylating) (rxn05346_c0), EC 2.3.1.179, 2.3.1.180, 2.3.1.41
   Butyryl-ACP + Malonyl-acyl-carrierprotein- -> 3-Oxohexanoyl-[acp] + CO2 + ACP  (cytosol)
   Genes: SKB08608.1 or SKA96029.1

8. (3R)-3-Hydroxyhexanoyl-[acyl-carrier-protein]:NADP+ oxidoreductase (rxn05337_c0), EC 1.1.1.100, 2.3.1.85, 2.3.1.86
   D-3-Hydroxyhexanoyl-[acp] + NADP <-> NADPH + 3-Oxohexanoyl-[acp]  (cytosol)
   Genes: SKA82092.1 or SKA86256.1 or SKB02046.1

9. acetyl-CoA:[acyl-carrier-protein] S-acetyltransferase (rxn05349_c0), EC 2.3.1.179, 2.3.1.180, 2.3.1.38
   Acetyl-CoA + ACP <-> CoA + Acetyl-ACP  (cytosol)
   Genes: SKB07215.1 or SKA81994.1

10. Acyl-[acyl-carrier-protein]:malonyl-[acyl-carrier-protein] C-acyltransferase (decarboxylating) (rxn05347_c0), EC 2.3.1.179, 2.3.1.180, 2.3.1.41
   Acetyl-ACP + Malonyl-acyl-carrierprotein- -> CO2 + Acetoacetyl-ACP + ACP  (cytosol)
   Genes: SKB08608.1 or SKA96029.1

11. (3R)-3-Hydroxybutanoyl-[acyl-carrier protein]:NADP+ oxidoreductase (rxn05339_c0), EC 1.1.1.100, 2.3.1.85, 2.3.1.86
   NADP + (R)-3-Hydroxybutanoyl-[acyl-carrier protein] <-> NADPH + Acetoacetyl-ACP  (cytosol)
   Genes: SKA82092.1 or SKA86256.1 or SKB02046.1

12. hexanoyl-[acyl-carrier protein]:malonyl-[acyl-carrier-protein] C-acyltransferase (decarboxylating) (rxn05350_c0), EC 2.3.1.179, 2.3.1.180, 2.3.1.41
   Hexanoyl-ACP + H+ + Malonyl-acyl-carrierprotein- -> 3-oxooctanoyl-acp + CO2 + ACP  (cytosol)
   Genes: SKB08608.1 or SKA96029.1

13. (3R)-3-Hydroxyoctanoyl-[acyl-carrier-protein]:NADP+ oxidoreductase (rxn05341_c0), EC 1.1.1.100, 2.3.1.85, 2.3.1.86
   NADP + (R)-3-Hydroxyoctanoyl-[acyl-carrier protein] <-> NADPH + H+ + 3-oxooctanoyl-acp  (cytosol)
   Genes: SKA82092.1 or SKA86256.1 or SKB02046.1

14. FabH (rxn08766_c0), EC 2.3.1.180
   Acetyl-CoA + Malonyl-acyl-carrierprotein- -> Acetoacetyl-ACP + CoA + CO2  (cytosol)
   Genes: SKB07966.1 or SKA92833.1

15. Decanoyl-[acyl-carrier protein]:malonyl-[acyl-carrier-protein] C-acyltransferase (decarboxylating) (rxn05348_c0), EC 2.3.1.179, 2.3.1.180, 2.3.1.41
   Decanoyl-ACP + Malonyl-acyl-carrierprotein- -> 3-oxododecanoyl-acp + CO2 + ACP  (cytosol)
   Genes: SKB08608.1 or SKA96029.1

16. (3R)-3-Hydroxydodecanoyl-[acyl-carrier-protein]:NADP+ oxidoreductase (rxn05340_c0), EC 1.1.1.100, 2.3.1.85, 2.3.1.86
   D-3-Hydroxydodecanoyl-[acp] + NADP <-> NADPH + 3-oxododecanoyl-acp  (cytosol)
   Genes: SKA82092.1 or SKA86256.1 or SKB02046.1

17. dodecanoyl-[acyl-carrier-protein]:malonyl-[acyl-carrier-protein] C-acyltransferase (decarboxylating) (rxn05345_c0), EC 2.3.1.179, 2.3.1.180, 2.3.1.41
   Dodecanoyl-ACP + Malonyl-acyl-carrierprotein- -> 3-oxotetradecanoyl-acp + CO2 + ACP  (cytosol)
   Genes: SKB08608.1 or SKA96029.1

18. (3R)-3-Hydroxytetradecanoyl-[acyl-carrier-protein]:NADP+ oxidoreductase (rxn05342_c0), EC 1.1.1.100, 2.3.1.85, 2.3.1.86
   NADP + HMA <-> NADPH + 3-oxotetradecanoyl-acp  (cytosol)
   Genes: SKA82092.1 or SKA86256.1 or SKB02046.1

19. Tetradecanoyl-[acyl-carrier protein]:malonyl-[acyl-carrier-protein] C-acyltransferase (decarboxylating) (rxn05344_c0), EC 2.3.1.179, 2.3.1.180, 2.3.1.41
   Myristoyl-ACP + Malonyl-acyl-carrierprotein- -> CO2 + 3-oxohexadecanoyl-acp + ACP  (cytosol)
   Genes: SKB08608.1 or SKA96029.1

20. (3R)-3-Hydroxypalmitoyl-[acyl-carrier-protein]:NADP+ oxidoreductase (rxn05336_c0), EC 1.1.1.100, 2.3.1.85, 2.3.1.86
   R-3-hydroxypalmitoyl-acyl-carrierprotein- + NADP <-> 3-oxohexadecanoyl-acp + NADPH  (cytosol)
   Genes: SKA82092.1 or SKA86256.1 or SKB02046.1

21. (3R)-3-Hydroxybutanoyl-[acyl-carrier-protein] hydro-lyase (rxn05329_c0), EC 4.2.1.58
   (R)-3-Hydroxybutanoyl-[acyl-carrier protein] <-> But-2-enoyl-[acyl-carrier protein] + H2O  (cytosol)
   Genes: SKA86491.1 or SKA94329.1

22. (3R)-3-Hydroxybutanoyl-[acyl-carrier-protein] hydro-lyase (rxn05330_c0), EC 2.3.1.85, 2.3.1.86, 4.2.1.58
   D-3-Hydroxyhexanoyl-[acp] <-> (2E)-Hexenoyl-[acp] + H2O  (cytosol)
   Genes: SKA86491.1 or SKA94329.1

23. Hexanoyl-[acyl-carrier protein]:malonyl-CoA C-acyltransferase(decarboxylating, oxoacyl- and enoyl-reducing) (rxn05326_c0), EC 1.3.1.9, 2.3.1.86
   NADH + H+ + (2E)-Hexenoyl-[acp] -> NAD + Hexanoyl-ACP  (cytosol)

24. Palmitate:CoA ligase (AMP-forming) (rxn00947_c0), EC 6.2.1.3
   Palmitate + ATP + CoA -> PPi + AMP + H+ + Palmitoyl-CoA  (cytosol)
   Genes: SKA90490.1 or SKB07406.1

25. (3R)-3-Hydroxybutanoyl-[acyl-carrier-protein] hydro-lyase (rxn05331_c0), EC 2.3.1.85, 2.3.1.86, 4.2.1.58
   D-3-Hydroxydodecanoyl-[acp] <-> (2E)-Dodecenoyl-[acp] + H2O  (cytosol)
   Genes: SKA86491.1 or SKA94329.1

26. Dodecanoyl-[acyl-carrier protein]: malonyl-CoA C-acyltransferase(decarboxylating, oxoacyl- and enoyl-reducing and thioester-hydrolysing) (rxn05355_c0), EC 1.3.1.10, 1.3.1.39, 2.3.1.85
   NADPH + 2 H+ + (2E)-Dodecenoyl-[acp] -> NADP + Dodecanoyl-ACP  (cytosol)

27. Acetyl-CoA:carbon-dioxide ligase (ADP-forming) (rxn00533_c0), EC 6.4.1.2
   ATP + Acetyl-CoA + H2CO3 -> ADP + Phosphate + H+ + Malonyl-CoA  (cytosol)
   Genes: SKA81365.1 or SKB06927.1

28. (3R)-3-Hydroxypalmitoyl-[acyl-carrier-protein] hydro-lyase (rxn05332_c0), EC 2.3.1.85, 2.3.1.86, 4.2.1.61
   R-3-hydroxypalmitoyl-acyl-carrierprotein- <-> (2E)-Hexadecenoyl-[acp] + H2O  (cytosol)
   Genes: SKA86491.1 or SKA94329.1

29. Decanoyl-[acyl-carrier protein]:malonyl-CoA C-acyltransferase(decarboxylating, oxoacyl- and enoyl-reducing) (rxn05327_c0), EC 1.3.1.9, 2.3.1.86
   (2E)-Decenoyl-[acp] + NADH + 2 H+ -> NAD + Decanoyl-ACP  (cytosol)